# Carbon metabolism - Methanobrevibacter arboriphilus
KEGG pathway maro01200
Organism: Methanobrevibacter arboriphilus (Prokaryotes > Archaea > Methanobacteriota > Methanobrevibacter)
Derived from the reference map by orthology, which does not show that the pathway is active here.
Only part of this genome's gene assignments is listed here.
Class: Pathway map

Carbon metabolism is the most basic aspect of life. This map presents an overall view of central carbon metabolism, where the number of carbons is shown for each compound denoted by a circle, excluding a cofactor (CoA, CoM, THF, or THMPT) that is replaced by an asterisk. The map contains carbon utilization pathways of glycolysis (map00010), pentose phosphate pathway (map00030), and citrate cycle (map00020), and six known carbon fixation pathways (map00710 and map00720) as well as some pathways of methane metabolism (map00680). The six carbon fixation pathways are: (1) reductive pentose phosphate cycle (Calvin cycle) in plants and cyanobacteria that perform oxygenic photosynthesis, (2) reductive citrate cycle in photosynthetic green sulfur bacteria and some chemolithoautotrophs, (3) 3-hydroxypropionate bi-cycle in photosynthetic green nonsulfur bacteria, two variants of 4-hydroxybutyrate pathways in Crenarchaeota called (4) hydroxypropionate-hydroxybutyrate cycle and (5) dicarboxylate-hydroxybutyrate cycle, and (6) reductive acetyl-CoA pathway in methanogenic bacteria.

Methanogenesis, CO2 => methane (module M00567, complete in this genome):
1) CO2 <=> Formylmethanofuran. Formylmethanofuran + 2 Oxidized ferredoxin + H2O <=> Methanofuran + 2 Reduced ferredoxin + CO2 + 2 H+ (R03015, EC 1.2.7.12). Catalysed by formylmethanofuran dehydrogenase subunit A: MarbSA_13650; formylmethanofuran dehydrogenase subunit B: fwdB (MarbSA_13640); formylmethanofuran dehydrogenase subunit C: MarbSA_13660; formylmethanofuran dehydrogenase subunit D: MarbSA_13630; 4Fe-4S ferredoxin: MarbSA_13600; 4Fe-4S ferredoxin: MarbSA_07900, MarbSA_13610; 4Fe-4S ferredoxin: MarbSA_13620; formylmethanofuran dehydrogenase subunit E: MarbSA_09410.
2) Formylmethanofuran => 5-Formyl-5,6,7,8-tetrahydromethanopterin. Formylmethanofuran + 5,6,7,8-Tetrahydromethanopterin <=> Methanofuran + 5-Formyl-5,6,7,8-tetrahydromethanopterin (R03390, EC 2.3.1.101). Catalysed by formylmethanofuran--tetrahydromethanopterin N-formyltransferase: MarbSA_03240, MarbSA_10120.
3) 5-Formyl-5,6,7,8-tetrahydromethanopterin <=> 5,10-Methenyltetrahydromethanopterin. 5,10-Methenyltetrahydromethanopterin + H2O <=> 5-Formyl-5,6,7,8-tetrahydromethanopterin + H+ (R03464, EC 3.5.4.27). Catalysed by methenyltetrahydromethanopterin cyclohydrolase: MarbSA_04250.
4) 5,10-Methenyltetrahydromethanopterin => 5,10-Methylenetetrahydromethanopterin. 5,10-Methylenetetrahydromethanopterin + Coenzyme F420 + H+ <=> 5,10-Methenyltetrahydromethanopterin + Reduced coenzyme F420 (R04456, EC 1.5.98.1). Catalysed by methylenetetrahydromethanopterin dehydrogenase: MarbSA_11530.
5) 5,10-Methylenetetrahydromethanopterin => 5-Methyl-5,6,7,8-tetrahydromethanopterin. 5,10-Methylenetetrahydromethanopterin + Reduced coenzyme F420 <=> 5-Methyl-5,6,7,8-tetrahydromethanopterin + Coenzyme F420 (R04464, EC 1.5.98.2). Catalysed by 5,10-methylenetetrahydromethanopterin reductase: MarbSA_08410.
6) 5-Methyl-5,6,7,8-tetrahydromethanopterin + Coenzyme M => 2-(Methylthio)ethanesulfonate. 5-Methyl-5,6,7,8-tetrahydromethanopterin + Coenzyme M + 2 Sodium cation(side 1) <=> 5,6,7,8-Tetrahydromethanopterin + 2-(Methylthio)ethanesulfonate + 2 Sodium cation(side 2) (R04347, EC 7.2.1.4). Catalysed by tetrahydromethanopterin S-methyltransferase subunit A: MarbSA_15470; tetrahydromethanopterin S-methyltransferase subunit B: MarbSA_15460; tetrahydromethanopterin S-methyltransferase subunit C: MarbSA_15450; tetrahydromethanopterin S-methyltransferase subunit D: MarbSA_15440; tetrahydromethanopterin S-methyltransferase subunit E: MarbSA_15430; tetrahydromethanopterin S-methyltransferase subunit F: MarbSA_15480; tetrahydromethanopterin S-methyltransferase subunit G: MarbSA_15490; tetrahydromethanopterin S-methyltransferase subunit H: MarbSA_15500.
7) 2-(Methylthio)ethanesulfonate + Coenzyme B => Methane + Coenzyme M 7-mercaptoheptanoylthreonine-phosphate heterodisulfide. Coenzyme B + 2-(Methylthio)ethanesulfonate <=> Coenzyme M 7-mercaptoheptanoylthreonine-phosphate heterodisulfide + Methane (R04541, EC 2.8.4.1). Catalysed by methyl-coenzyme M reductase alpha subunit: MarbSA_15420; methyl-coenzyme M reductase beta subunit: MarbSA_15380; methyl-coenzyme M reductase gamma subunit: MarbSA_15410.
8) Coenzyme M 7-mercaptoheptanoylthreonine-phosphate heterodisulfide => Coenzyme B + Coenzyme M. Coenzyme B + Coenzyme M + 2 Oxidized ferredoxin <=> Coenzyme M 7-mercaptoheptanoylthreonine-phosphate heterodisulfide + 2 Reduced ferredoxin + 2 H+ (R11931, EC 1.8.7.3). Catalysed by heterodisulfide reductase subunit A2: MarbSA_12720; heterodisulfide reductase subunit B2: MarbSA_07060; heterodisulfide reductase subunit C2: MarbSA_07070; heterodisulfide reductase subunit A1: MarbSA_15570; heterodisulfide reductase subunit B1: MarbSA_01720, MarbSA_15580; heterodisulfide reductase subunit C1: MarbSA_01730, MarbSA_15590. Alternatively: Coenzyme B + Coenzyme M + 2 Coenzyme F420 + 2 Reduced ferredoxin + 2 H+ <=> Coenzyme M 7-mercaptoheptanoylthreonine-phosphate heterodisulfide + 2 Reduced coenzyme F420 + 2 Oxidized ferredoxin (R11928, EC 1.8.98.4). Catalysed by heterodisulfide reductase subunit A2: MarbSA_12720; heterodisulfide reductase subunit B2: MarbSA_07060; heterodisulfide reductase subunit C2: MarbSA_07070. Alternatively: Coenzyme B + Coenzyme M + 2 Reduced ferredoxin + 2 H+ <=> Coenzyme M 7-mercaptoheptanoylthreonine-phosphate heterodisulfide + 2 Oxidized ferredoxin + 2 Hydrogen (R11943, EC 1.8.98.5). Catalysed by heterodisulfide reductase subunit A2: MarbSA_12720; heterodisulfide reductase subunit B2: MarbSA_07060; heterodisulfide reductase subunit C2: MarbSA_07070; F420-non-reducing hydrogenase large subunit: MarbSA_15640; F420-non-reducing hydrogenase iron-sulfur subunit: MarbSA_15620; F420-non-reducing hydrogenase small subunit: MarbSA_15630. Alternatively: Coenzyme B + Coenzyme M + 2 Reduced ferredoxin + 2 CO2 + 2 H+ <=> Coenzyme M 7-mercaptoheptanoylthreonine-phosphate heterodisulfide + 2 Oxidized ferredoxin + 2 Formate (R11944, EC 1.8.98.6). Catalysed by formate dehydrogenase (coenzyme F420) beta subunit: MarbSA_13570; heterodisulfide reductase subunit A2: MarbSA_12720; heterodisulfide reductase subunit B2: MarbSA_07060; heterodisulfide reductase subunit C2: MarbSA_07070; F420-non-reducing hydrogenase iron-sulfur subunit: MarbSA_15620; formate dehydrogenase (coenzyme F420) alpha subunit: MarbSA_13560.

Methanogenesis, acetate => methane (module M00357, complete in this genome):
1) Acetate <=> Acetyl phosphate. Reaction R00315.
2) Acetyl phosphate <=> Acetyl-CoA. Reaction R00230.
- Alternative to steps 1-2: Acetate => Acetyl-CoA. ATP + Acetate + CoA <=> AMP + Diphosphate + Acetyl-CoA (R00235, EC 6.2.1.1). Catalysed by acetyl-CoA synthetase: MarbSA_03690, MarbSA_03710, MarbSA_19620.
3) Acetyl-CoA => 5-Methyl-5,6,7,8-tetrahydromethanopterin. Acetyl-CoA + 5,6,7,8-Tetrahydromethanopterin <=> CoA + 5-Methyl-5,6,7,8-tetrahydromethanopterin + CO (R09096). Catalysed by acetyl-CoA decarbonylase/synthase, CODH/ACS complex subunit beta: MarbSA_08790; acetyl-CoA decarbonylase/synthase, CODH/ACS complex subunit delta: MarbSA_08770; acetyl-CoA decarbonylase/synthase, CODH/ACS complex subunit gamma: MarbSA_08760.
4) 5-Methyl-5,6,7,8-tetrahydromethanopterin + Coenzyme M => 2-(Methylthio)ethanesulfonate. Reaction R04347 (MarbSA_15470, MarbSA_15460, MarbSA_15450, MarbSA_15440, MarbSA_15430, MarbSA_15480, MarbSA_15490, MarbSA_15500), as in step 6 of module M00567.
5) 2-(Methylthio)ethanesulfonate + Coenzyme B => Methane + Coenzyme M 7-mercaptoheptanoylthreonine-phosphate heterodisulfide. Reaction R04541 (MarbSA_15420, MarbSA_15380, MarbSA_15410), as in step 7 of module M00567.
6) Coenzyme M 7-mercaptoheptanoylthreonine-phosphate heterodisulfide => Coenzyme B + Coenzyme M. Reaction R11931 (MarbSA_12720, MarbSA_07060, MarbSA_07070, MarbSA_15570, MarbSA_01720, MarbSA_15580, MarbSA_01730, MarbSA_15590), as in step 8 of module M00567. Alternatively: Reaction R11928 (MarbSA_12720, MarbSA_07060, MarbSA_07070), as in step 8 of module M00567. Alternatively: Reaction R11943 (MarbSA_12720, MarbSA_07060, MarbSA_07070, MarbSA_15640, MarbSA_15620, MarbSA_15630), as in step 8 of module M00567. Alternatively: Reaction R11944 (MarbSA_13570, MarbSA_12720, MarbSA_07060, MarbSA_07070, MarbSA_15620, MarbSA_13560), as in step 8 of module M00567.

Acetyl-CoA pathway, CO2 => acetyl-CoA (module M00422, complete in this genome):
1) CO2 <=> CO. CO + H2O + 2 Oxidized ferredoxin <=> CO2 + 2 Reduced ferredoxin + 2 H+ (R07157, EC 1.2.7.4). Catalysed by anaerobic carbon-monoxide dehydrogenase, CODH/ACS complex subunit alpha: MarbSA_08810; anaerobic carbon-monoxide dehydrogenase, CODH/ACS complex subunit epsilon: MarbSA_08800; anaerobic carbon-monoxide dehydrogenase iron sulfur subunit: MarbSA_08580.
2) CO => Acetyl-CoA. Reaction R09096 (MarbSA_08790, MarbSA_08770, MarbSA_08760), as in step 3 of module M00357. Alternatively: Acetyl-CoA + Tetrahydrosarcinapterin <=> CoA + 5-Methyl-H4SPT + CO (R10219). Catalysed by acetyl-CoA decarbonylase/synthase, CODH/ACS complex subunit beta: MarbSA_08790; acetyl-CoA decarbonylase/synthase, CODH/ACS complex subunit delta: MarbSA_08770; acetyl-CoA decarbonylase/synthase, CODH/ACS complex subunit gamma: MarbSA_08760.

Pentose phosphate pathway, archaea, fructose-6P => ribose-5P (module M00580, complete in this genome):
1) D-Fructose 6-phosphate <=> D-arabino-Hex-3-ulose 6-phosphate. D-arabino-Hex-3-ulose 6-phosphate <=> D-Fructose 6-phosphate (R05339, EC 5.3.1.27). Catalysed by 6-phospho-3-hexuloisomerase: MarbSA_13480.
2) D-arabino-Hex-3-ulose 6-phosphate <=> D-Ribulose 5-phosphate. D-Ribulose 5-phosphate + Formaldehyde <=> D-arabino-Hex-3-ulose 6-phosphate (R05338, EC 4.1.2.43). Catalysed by 3-hexulose-6-phosphate synthase: MarbSA_18020; bifunctional enzyme Fae/Hps: MarbSA_11880.
3) D-Ribulose 5-phosphate <=> D-Ribose 5-phosphate. D-Ribose 5-phosphate <=> D-Ribulose 5-phosphate (R01056, EC 5.3.1.6). Catalysed by ribose 5-phosphate isomerase A: MarbSA_04980.

Cysteine biosynthesis, serine => cysteine (module M00021, complete in this genome):
1) L-Serine => O-Acetyl-L-serine. L-Serine + Acetyl-CoA <=> O-Acetyl-L-serine + CoA (R00586, EC 2.3.1.30). Catalysed by serine O-acetyltransferase: cysE-1 (MarbSA_01560).
2) O-Acetyl-L-serine + Hydrogen sulfide => L-Cysteine. O-Acetyl-L-serine + Hydrogen sulfide <=> L-Cysteine + Acetate (R00897, EC 2.5.1.47). Catalysed by cysteine synthase: MarbSA_01500.

Glycolysis (Embden-Meyerhof pathway), glucose => pyruvate (module M00001, partly present):
1) alpha-D-Glucose => alpha-D-Glucose 6-phosphate. Reaction R01786 or R02189 or R09085.
2) alpha-D-Glucose 6-phosphate <=> D-Fructose 6-phosphate. Reaction R13199.
3) D-Fructose 6-phosphate => D-Fructose 1,6-bisphosphate. Reaction R00756 or R05805.
4) D-Fructose 1,6-bisphosphate <=> Glycerone phosphate + D-Glyceraldehyde 3-phosphate (R01068, EC 4.1.2.13). Catalysed by fructose 1,6-bisphosphate aldolase/phosphatase: MarbSA_09160; fructose-bisphosphate aldolase / 2-amino-3,7-dideoxy-D-threo-hept-6-ulosonate synthase: MarbSA_04640.
5) Glycerone phosphate <=> D-Glyceraldehyde 3-phosphate. D-Glyceraldehyde 3-phosphate <=> Glycerone phosphate (R01015, EC 5.3.1.1). Catalysed by triosephosphate isomerase (TIM): MarbSA_17130.
6) D-Glyceraldehyde 3-phosphate <=> 3-Phospho-D-glyceroyl phosphate. D-Glyceraldehyde 3-phosphate + Orthophosphate + NAD+ <=> 3-Phospho-D-glyceroyl phosphate + NADH + H+ (R01061, EC 1.2.1.59). Catalysed by glyceraldehyde-3-phosphate dehydrogenase (NAD(P)+) (phosphorylating): MarbSA_16210. Alternatively: D-Glyceraldehyde 3-phosphate + Orthophosphate + NADP+ <=> 3-Phospho-D-glyceroyl phosphate + NADPH + H+ (R01063, EC 1.2.1.59). Catalysed by glyceraldehyde-3-phosphate dehydrogenase (NAD(P)+) (phosphorylating): MarbSA_16210.
7) 3-Phospho-D-glyceroyl phosphate <=> 3-Phospho-D-glycerate. ATP + 3-Phospho-D-glycerate <=> ADP + 3-Phospho-D-glyceroyl phosphate (R01512, EC 2.7.2.3). Catalysed by phosphoglycerate kinase: MarbSA_17140.
8) 3-Phospho-D-glycerate <=> 2-Phospho-D-glycerate. 2-Phospho-D-glycerate <=> 3-Phospho-D-glycerate (R01518, EC 5.4.2.12). Catalysed by 2,3-bisphosphoglycerate-independent phosphoglycerate mutase: MarbSA_01650, MarbSA_09680.
9) 2-Phospho-D-glycerate <=> Phosphoenolpyruvate. 2-Phospho-D-glycerate <=> Phosphoenolpyruvate + H2O (R00658, EC 4.2.1.11). Catalysed by enolase 1/2/3: MarbSA_06220.
10) Phosphoenolpyruvate => Pyruvate. Reaction R00200.

Incomplete reductive citrate cycle, acetyl-CoA => oxoglutarate (module M00620, partly present):
1) Acetyl-CoA <=> Pyruvate. 2 Reduced ferredoxin + Acetyl-CoA + CO2 + 2 H+ <=> 2 Oxidized ferredoxin + Pyruvate + CoA (R01196, EC 1.2.7.1, 1.2.7.11). Catalysed by pyruvate ferredoxin oxidoreductase alpha subunit: porA (MarbSA_08560); pyruvate ferredoxin oxidoreductase beta subunit: MarbSA_08570; pyruvate ferredoxin oxidoreductase delta subunit: MarbSA_08550; pyruvate ferredoxin oxidoreductase gamma subunit: MarbSA_08540; 2-oxoglutarate/2-oxoacid ferredoxin oxidoreductase subunit alpha: MarbSA_17070; 2-oxoglutarate/2-oxoacid ferredoxin oxidoreductase subunit beta: MarbSA_17080.
2) Pyruvate => Oxaloacetate. ATP + Pyruvate + HCO3- <=> ADP + Orthophosphate + Oxaloacetate (R00344, EC 6.4.1.1). Catalysed by pyruvate carboxylase subunit A: MarbSA_06750; pyruvate carboxylase subunit B: MarbSA_16100.
3) Oxaloacetate <=> (S)-Malate. Reaction R00342.
4) (S)-Malate <=> Fumarate. (S)-Malate <=> Fumarate + H2O (R01082, EC 4.2.1.2). Catalysed by fumarate hydratase subunit alpha: MarbSA_08600, MarbSA_17760; fumarate hydratase subunit beta: MarbSA_06840, MarbSA_15810.
5) Fumarate <=> Succinate. Fumarate + Coenzyme M + Coenzyme B <=> Succinate + Coenzyme M 7-mercaptoheptanoylthreonine-phosphate heterodisulfide (R10660, EC 1.3.4.1). Catalysed by fumarate reductase (CoM/CoB) subunit A: MarbSA_11160; fumarate reductase (CoM/CoB) subunit B: MarbSA_07560.
6) Succinate <=> Succinyl-CoA. ATP + Succinate + CoA <=> ADP + Orthophosphate + Succinyl-CoA (R00405, EC 6.2.1.5). Catalysed by succinyl-CoA synthetase alpha subunit: MarbSA_01090; succinyl-CoA synthetase beta subunit: MarbSA_17100.
7) Succinyl-CoA <=> 2-Oxoglutarate. 2 Reduced ferredoxin + Succinyl-CoA + CO2 + 2 H+ <=> 2 Oxidized ferredoxin + 2-Oxoglutarate + CoA (R01197, EC 1.2.7.11, 1.2.7.3). Catalysed by 2-oxoglutarate/2-oxoacid ferredoxin oxidoreductase subunit alpha: MarbSA_17070; 2-oxoglutarate/2-oxoacid ferredoxin oxidoreductase subunit beta: MarbSA_17080; 2-oxoglutarate ferredoxin oxidoreductase subunit delta: MarbSA_17060; 2-oxoglutarate ferredoxin oxidoreductase subunit gamma: MarbSA_17090.

Serine biosynthesis, glycerate-3P => serine (module M00020, partly present):
1) 3-Phospho-D-glycerate => 3-Phosphonooxypyruvate. 3-Phospho-D-glycerate + NAD+ <=> 3-Phosphonooxypyruvate + NADH + H+ (R01513, EC 1.1.1.95). Catalysed by D-3-phosphoglycerate dehydrogenase / 2-oxoglutarate reductase: MarbSA_17580.
2) 3-Phosphonooxypyruvate => O-Phospho-L-serine. Reaction R04173.
3) O-Phospho-L-serine => L-Serine. O-Phospho-L-serine + H2O <=> L-Serine + Orthophosphate (R00582, EC 3.1.3.3). Catalysed by phosphoserine phosphatase: MarbSA_10030.

Further reactions:
- Acetoacetyl-CoA <=> Acetyl-CoA. 2 Acetyl-CoA <=> CoA + Acetoacetyl-CoA (R00238, EC 2.3.1.9). Catalysed by acetyl-CoA C-acetyltransferase: MarbSA_19750.
- Pyruvate => Phosphoenolpyruvate. ATP + Pyruvate + H2O <=> AMP + Phosphoenolpyruvate + Orthophosphate (R00199, EC 2.7.9.2). Catalysed by pyruvate, water dikinase: MarbSA_15790.
- D-Fructose 1,6-bisphosphate => D-Fructose 6-phosphate. D-Fructose 1,6-bisphosphate + H2O <=> D-Fructose 6-phosphate + Orthophosphate (R00762, EC 3.1.3.11). Catalysed by fructose 1,6-bisphosphate aldolase/phosphatase: MarbSA_09160.
- Hydrogen peroxide => Oxygen. 2 Hydrogen peroxide <=> Oxygen + 2 H2O (R00009, EC 1.11.1.6). Catalysed by catalase: katA (MarbSA_10960).
- Glycine => L-Serine. 5,10-Methylenetetrahydrofolate + Glycine + H2O <=> Tetrahydrofolate + L-Serine (R00945, EC 2.1.2.1). Catalysed by glycine hydroxymethyltransferase: MarbSA_12730.
- Glycine => Ammonia. Glycine + Tetrahydrofolate + NAD+ <=> 5,10-Methylenetetrahydrofolate + Ammonia + CO2 + NADH + H+ (R01221, EC 1.4.1.27). Catalysed by dihydrolipoyl dehydrogenase: MarbSA_09400.
- 5-Methyltetrahydrofolate + CO => Acetyl-CoA + Tetrahydrofolate. Tetrahydrofolate + Acetyl-CoA <=> 5-Methyltetrahydrofolate + CoA + CO (R10243, EC 2.1.1.258, 2.3.1.169). Catalysed by acetyl-CoA decarbonylase/synthase, CODH/ACS complex subunit delta: MarbSA_08770; acetyl-CoA decarbonylase/synthase, CODH/ACS complex subunit gamma: MarbSA_08760.
- Dihydrolipoylprotein => Lipoylprotein. Dihydrolipoylprotein + NAD+ <=> Lipoylprotein + NADH + H+ (R03815, EC 1.8.1.4). Catalysed by dihydrolipoyl dehydrogenase: MarbSA_09400.
- Methanol => 2-(Methylthio)ethanesulfonate. Methanol + Coenzyme M <=> 2-(Methylthio)ethanesulfonate + H2O (R09098, EC 2.1.1.246, 2.1.1.90). Catalysed by methanol---5-hydroxybenzimidazolylcobamide Co-methyltransferase: MarbSA_04050; [methyl-Co(III) methanol/glycine betaine-specific corrinoid protein]:coenzyme M methyltransferase: MarbSA_04020; methanol corrinoid protein: MarbSA_04040.
- D-Ribose 5-phosphate <=> 5-Phospho-alpha-D-ribose 1-diphosphate. ATP + D-Ribose 5-phosphate <=> AMP + 5-Phospho-alpha-D-ribose 1-diphosphate (R01049, EC 2.7.6.1). Catalysed by ribose-phosphate pyrophosphokinase: MarbSA_19790.
- Pyruvate => Acetyl-CoA. Pyruvate + CoA + NAD+ <=> Acetyl-CoA + CO2 + NADH + H+ (R00209, EC 1.2.1.104). Catalysed by dihydrolipoyl dehydrogenase: MarbSA_09400.
- 2-Oxoglutarate => Succinyl-CoA. 2-Oxoglutarate + CoA + NAD+ <=> Succinyl-CoA + CO2 + NADH + H+ (R08549, EC 1.2.1.105). Catalysed by dihydrolipoyl dehydrogenase: MarbSA_09400.
- Formylmethanofuran => Formate. Formylmethanofuran + H2O <=> Formate + Methanofuran (R08060, EC 1.2.7.12). Catalysed by formylmethanofuran dehydrogenase subunit A: MarbSA_13650; formylmethanofuran dehydrogenase subunit B: fwdB; formylmethanofuran dehydrogenase subunit C: MarbSA_13660; formylmethanofuran dehydrogenase subunit D: MarbSA_13630; 4Fe-4S ferredoxin: MarbSA_13600; 4Fe-4S ferredoxin: MarbSA_07900, MarbSA_13610; 4Fe-4S ferredoxin: MarbSA_13620; formylmethanofuran dehydrogenase subunit E: MarbSA_09410.
- Formate => CO2. Formate + Coenzyme F420 <=> CO2 + Reduced coenzyme F420 (R10797, EC 1.17.98.3). Catalysed by formate dehydrogenase (coenzyme F420) beta subunit: MarbSA_13570; formate dehydrogenase (coenzyme F420) alpha subunit: MarbSA_13560.
- Links Coenzyme M + 5-Methyl-H4SPT and 2-(Methylthio)ethanesulfonate + Tetrahydrosarcinapterin. 5-Methyl-H4SPT + Coenzyme M + 2 Sodium cation(side 1) <=> Tetrahydrosarcinapterin + 2-(Methylthio)ethanesulfonate + 2 Sodium cation(side 2) (R12291, EC 7.2.1.4). Catalysed by tetrahydromethanopterin S-methyltransferase subunit A: MarbSA_15470; tetrahydromethanopterin S-methyltransferase subunit B: MarbSA_15460; tetrahydromethanopterin S-methyltransferase subunit C: MarbSA_15450; tetrahydromethanopterin S-methyltransferase subunit D: MarbSA_15440; tetrahydromethanopterin S-methyltransferase subunit E: MarbSA_15430; tetrahydromethanopterin S-methyltransferase subunit F: MarbSA_15480; tetrahydromethanopterin S-methyltransferase subunit G: MarbSA_15490; tetrahydromethanopterin S-methyltransferase subunit H: MarbSA_15500.
- Formaldehyde => 5,10-Methylenetetrahydromethanopterin. 5,6,7,8-Tetrahydromethanopterin + Formaldehyde <=> 5,10-Methylenetetrahydromethanopterin + H2O (R08058, EC 4.2.1.147). Catalysed by bifunctional enzyme Fae/Hps: MarbSA_11880.

Modules complete in this genome:
- Cysteine biosynthesis, serine => cysteine (M00021)
- Methanogenesis, methanol => methane (M00356)
- Methanogenesis, acetate => methane (M00357)
- PRPP biosynthesis, ribose-5P => PRPP (M00005)
- Acetyl-CoA pathway, CO2 => acetyl-CoA (M00422)
- Methanogenesis, CO2 => methane (M00567)
- Pentose phosphate pathway, archaea, fructose-6P => ribose-5P (M00580)
- Pyruvate oxidation, pyruvate => acetyl-CoA (M00307)
